A KEGG organism pathway
Organism: Staphylococcus aureus subsp. aureus MW2 (CA-MRSA) (Prokaryotes > Bacteria > Bacilli > Staphylococcus)
Genes are placed on KEGG's reference pathway by orthology. The organism may not use every step.

[Reaction sequence 1 (genes listed for only part of it)]
1) L-Histidine => Urocanate. L-Histidine <=> Urocanate + Ammonia (R01168, EC 4.3.1.3). Catalysed by histidine ammonia-lyase: hutH (MW0008).
2) Urocanate => 4-Imidazolone-5-propanoate. 4-Imidazolone-5-propanoate <=> Urocanate + H2O (R02914, EC 4.2.1.49). Catalysed by urocanate hydratase: hutU (MW2252).
3) 4-Imidazolone-5-propanoate => N-Formimino-L-glutamate. 4-Imidazolone-5-propanoate + H2O <=> N-Formimino-L-glutamate (R02288, EC 3.5.2.7). Catalysed by imidazolonepropionase: hutI (MW2251).
4) N-Formimino-L-glutamate => N-Formyl-L-glutamate. Reaction R02286. No gene is listed for this step.
5) N-Formyl-L-glutamate => L-Glutamate. Reaction R00525. No gene is listed for this step.
* Alternative to steps 4-5: N-Formimino-L-glutamate => L-Glutamate. N-Formimino-L-glutamate + H2O <=> L-Glutamate + Formamide (R02285, EC 3.5.3.8). Catalysed by formiminoglutamase: ORFID:MW2254 (MW2254).

[Reaction sequence 2 (genes listed for only part of it)]
1) 5-Phospho-alpha-D-ribose 1-diphosphate <=> 1-(5-Phospho-D-ribosyl)-ATP. 1-(5-Phospho-D-ribosyl)-ATP + Diphosphate <=> ATP + 5-Phospho-alpha-D-ribose 1-diphosphate (R01071, EC 2.4.2.17). Catalysed by ATP phosphoribosyltransferase: hisG (MW2598).
2) 1-(5-Phospho-D-ribosyl)-ATP => Phosphoribosyl-AMP. 1-(5-Phospho-D-ribosyl)-ATP + H2O <=> Phosphoribosyl-AMP + Diphosphate (R04035, EC 3.6.1.31). Catalysed by phosphoribosyl-AMP cyclohydrolase / phosphoribosyl-ATP pyrophosphohydrolase: hisI (MW2591).
3) Phosphoribosyl-AMP => 5-(5-Phospho-D-ribosylaminoformimino)-1-(5-phosphoribosyl)-imidazole-4-carboxamide. Phosphoribosyl-AMP + H2O <=> 5-(5-Phospho-D-ribosylaminoformimino)-1-(5-phosphoribosyl)-imidazole-4-carboxamide (R04037, EC 3.5.4.19). Catalysed by phosphoribosyl-AMP cyclohydrolase / phosphoribosyl-ATP pyrophosphohydrolase: hisI.
4) 5-(5-Phospho-D-ribosylaminoformimino)-1-(5-phosphoribosyl)-imidazole-4-carboxamide <=> N-(5'-Phospho-D-1'-ribulosylformimino)-5-amino-1-(5''-phospho-D-ribosyl)-4-imidazolecarboxamide (R04640, EC 5.3.1.16). Catalysed by phosphoribosylformimino-5-aminoimidazole carboxamide ribotide isomerase: ORFID:MW2593 (MW2593).
5) N-(5'-Phospho-D-1'-ribulosylformimino)-5-amino-1-(5''-phospho-D-ribosyl)-4-imidazolecarboxamide => D-erythro-1-(Imidazol-4-yl)glycerol 3-phosphate. N-(5'-Phospho-D-1'-ribulosylformimino)-5-amino-1-(5''-phospho-D-ribosyl)-4-imidazolecarboxamide + L-Glutamine <=> D-erythro-1-(Imidazol-4-yl)glycerol 3-phosphate + 1-(5'-Phosphoribosyl)-5-amino-4-imidazolecarboxamide + L-Glutamate (R04558, EC 4.3.2.10). Catalysed by imidazole glycerol-phosphate synthase subunit HisF: hisF (MW2592); imidazole glycerol-phosphate synthase subunit HisH: hisH (MW2594).
6) D-erythro-1-(Imidazol-4-yl)glycerol 3-phosphate => 3-(Imidazol-4-yl)-2-oxopropyl phosphate. D-erythro-1-(Imidazol-4-yl)glycerol 3-phosphate <=> 3-(Imidazol-4-yl)-2-oxopropyl phosphate + H2O (R03457, EC 4.2.1.19). Catalysed by imidazoleglycerol-phosphate dehydratase: hisB (MW2595).
7) 3-(Imidazol-4-yl)-2-oxopropyl phosphate <=> L-Histidinol phosphate. L-Histidinol phosphate + 2-Oxoglutarate <=> 3-(Imidazol-4-yl)-2-oxopropyl phosphate + L-Glutamate (R03243, EC 2.6.1.9). Catalysed by histidinol-phosphate aminotransferase: ORFID:MW0686 (MW0686), ORFID:MW2596 (MW2596).
8) L-Histidinol phosphate => L-Histidinol. Reaction R03013. No gene is listed for this step.
9) L-Histidinol => L-Histidinal. L-Histidinol + NAD+ <=> L-Histidinal + NADH + H+ (R03012, EC 1.1.1.23). Catalysed by histidinol dehydrogenase: ORFID:MW2597 (MW2597).
10) L-Histidinal => L-Histidine. L-Histidinal + H2O + NAD+ <=> L-Histidine + NADH + H+ (R01163, EC 1.1.1.23). Catalysed by histidinol dehydrogenase: ORFID:MW2597.

[Further reactions]
* Imidazole-4-acetaldehyde => Imidazole-4-acetate. Imidazole-4-acetaldehyde + NAD+ + H2O <=> Imidazole-4-acetate + NADH + H+ (R04065, EC 1.2.1.3). Catalysed by aldehyde dehydrogenase (NAD+): aldA (MW0142), ORFID:MW2046 (MW2046).

Name of this pathway: Histidine metabolism - Staphylococcus aureus subsp. aureus MW2 (CA-MRSA)
KEGG pathway sam00340
Class: Metabolism > Amino acid metabolism

[Modules complete in this genome]
* Histidine degradation, histidine => N-formiminoglutamate => glutamate (M00045)
